One subsystem of Mada106 (Talon-Jost/SynCom), a genome-scale metabolic model of an organism or community that the file does not name: 3 reactions and 2 genes.

1. L-Glutamate:ammonia ligase (ADP-forming), EC 6.3.1.2
   NH3 + ATP + L-Glutamate → Phosphate + H+ + ADP + L-Glutamine  (cytosol)
   Genes: gnl_DSMZ_unitig_0_quiver_consensus_1291007_1289595 or gnl_DSMZ_unitig_0_quiver_consensus_1864607_1863291
   KEGG R00253; MetaNetX MNXR100024

2. glutamine synthetase, putative, EC 6.3.1.2
   NH3 + ATP + Undecaprenyl-diphospho-N-acetylmuramoyl-(N-acetylglucosamine)-L-alanyl-D-glutamyl-L-lysyl-D-alanyl-D-alanine → Phosphate + H+ + ADP + Undecaprenyl-diphospho-N-acetylmuramoyl-(N-acetylglucosamine)-L-alanyl-D-glutaminyl-L-lysyl-D-alanyl-D-alanine  (cytosol)
   Genes: gnl_DSMZ_unitig_0_quiver_consensus_1291007_1289595 or gnl_DSMZ_unitig_0_quiver_consensus_1864607_1863291

3. glutamine synthetase, putative, EC 6.3.1.2
   NH3 + ATP + Undecaprenyl-diphospho-N-acetylmuramoyl--N-acetylglucosamine-L-ala-D-glu-meso-2-6-diaminopimeloyl-D-ala-D-ala → Phosphate + H+ + ADP + Undecaprenyl-diphospho-N-acetylmuramoyl-(N-acetylglucosamine)-L-alanyl-D-glutaminyl-meso-2,6-diaminopimeloyl-D-alanyl-D-alanine  (cytosol)
   Genes: gnl_DSMZ_unitig_0_quiver_consensus_1291007_1289595 or gnl_DSMZ_unitig_0_quiver_consensus_1864607_1863291

Subsystem: L-glutamine biosynthesis I